Cardiolipin Biosynthesis CL(18:0/18:0/22:5(4Z,7Z,10Z,13Z,16Z)/22:5(4Z,7Z,10Z,13Z,16Z)) (SMP0093546, PW094567)

Organism: Rattus norvegicus
Category: Metabolite Pathway / Metabolic

Summary:
Cardiolipin (CL) is an important component of the inner mitochondrial membrane where it constitutes about 20% of the total lipid composition. It is essential for the optimal function of numerous enzymes that are involved in mitochondrial energy metabolism (Wikipedia). Cardiolipin biosynthesis occurs mainly in the mitochondria, but there also exists an alternative synthesis route for CDP-diacylglycerol that takes place in the endoplasmic reticulum. This second route may supplement this pathway. All membrane-localized enzymes are coloured dark green in the image. First, dihydroxyacetone phosphate (or glycerone phosphate) from glycolysis is used by the cytosolic enzyme glycerol-3-phosphate dehydrogenase [NAD(+)] to synthesize sn-glycerol 3-phosphate. Second, the mitochondrial outer membrane enzyme glycerol-3-phosphate acyltransferase esterifies an acyl-group to the sn-1 position of sn-glycerol 3-phosphate to form 1-acyl-sn-glycerol 3-phosphate (lysophosphatidic acid or LPA). Third, the enzyme 1-acyl-sn-glycerol-3-phosphate acyltransferase converts LPA into phosphatidic acid (PA or 1,2-diacyl-sn-glycerol 3-phosphate) by esterifying an acyl-group to the sn-2 position of the glycerol backbone. PA is then transferred to the inner mitochondrial membrane to continue cardiolipin synthesis. Fourth, magnesium-dependent phosphatidate cytidylyltransferase catalyzes the conversion of PA into CDP-diacylglycerol. Fifth, CDP-diacylglycerol--glycerol-3-phosphate 3-phosphatidyltransferase synthesizes phosphatidylglycerophosphate (PGP). Sixth, phosphatidylglycerophosphatase and protein-tyrosine phosphatase dephosphorylates PGP to form phosphatidylglycerol (PG). Last, cardiolipin synthase catalyzes the synthesis of cardiolipin by transferring a phosphatidyl group from a second CDP-diacylglycerol to PG. It requires a divalent metal cation cofactor.

Proteins:
Phosphatidate cytidylyltransferase (Cds2, G3V8W2); Phosphatidylglycerophosphatase and protein-tyrosine phosphatase 1 (Ptpmt1, G3V7B6); CDP-diacylglycerol--glycerol-3-phosphate 3-phosphatidyltransferase (Pgs1, D4A5W8); Cardiolipin synthase (CMP-forming) (Crls1, Q5U2V5); Glycerol-3-phosphate dehydrogenase [NAD(+)] (Gpd1l, D3ZAP9); Glycerol-3-phosphate acyltransferase 2, mitochondrial (Gpat2, D3ZI76); 1-acylglycerol-3-phosphate O-acyltransferase 1

Metabolites:
CDP-DG(18:0/18:0); CDP-DG(22:5(4Z,7Z,10Z,13Z,16Z)/22:5(4Z,7Z,10Z,13Z,16Z)); CL(18:0/18:0/22:5(4Z,7Z,10Z,13Z,16Z)/22:5(4Z,7Z,10Z,13Z,16Z)); Coenzyme A; Cytidine monophosphate; Cytidine triphosphate; Dihydroxyacetone phosphate; Glycerol 3-phosphate; Hydrogen Ion; LPA(18:0/0:0); NAD; NADH; PA(18:0/18:0); PG(18:0/18:0); PGP(18:0/18:0); Phosphate; Pyrophosphate; Stearoyl-CoA; Water

Reactions and transport:
1. NADH + Dihydroxyacetone phosphate + Hydrogen Ion => NAD + Glycerol 3-phosphate; catalyst: Glycerol-3-phosphate dehydrogenase [NAD(+)], cytoplasmic (Gpd1l)
2. Stearoyl-CoA + Glycerol 3-phosphate => Coenzyme A + LPA(18:0/0:0); catalyst: Glycerol-3-phosphate acyltransferase 2, mitochondrial (Gpat2)
3. Stearoyl-CoA + LPA(18:0/0:0) => Coenzyme A + PA(18:0/18:0); catalyst: 1-acylglycerol-3-phosphate O-acyltransferase 1
4. Transport: PA(18:0/18:0) [Mitochondrial Outer Membrane] => PA(18:0/18:0) [Mitochondrial Inner Membrane]
5. Cytidine triphosphate + PA(18:0/18:0) => Pyrophosphate + CDP-DG(18:0/18:0); catalyst: Phosphatidate cytidylyltransferase (Cds2); EC 2.7.7.41
6. CDP-DG(18:0/18:0) + Glycerol 3-phosphate => Cytidine monophosphate + PGP(18:0/18:0); catalyst: CDP-diacylglycerol--glycerol-3-phosphate 3-phosphatidyltransferase (Pgs1); EC 2.7.8.5
7. Water + PGP(18:0/18:0) => PG(18:0/18:0) + Phosphate; catalyst: Phosphatidylglycerophosphatase and protein-tyrosine phosphatase 1 (Ptpmt1)
8. PG(18:0/18:0) + CDP-DG(22:5(4Z,7Z,10Z,13Z,16Z)/22:5(4Z,7Z,10Z,13Z,16Z)) => Cytidine monophosphate + CL(18:0/18:0/22:5(4Z,7Z,10Z,13Z,16Z)/22:5(4Z,7Z,10Z,13Z,16Z)); catalyst: Cardiolipin synthase (CMP-forming) (Crls1)

Linked pathways:
Glycolysis via Dihydroxyacetone phosphate

References:
PMID 15057822, PMID 22673903, PMID 15489334, PMID 15632090